De Novo Triacylglycerol Biosynthesis TG(14:1(9Z)/24:1(15Z)/18:1(11Z)) (SMP0170558, PW172227)

Organism: Rattus norvegicus
Category: Metabolite Pathway / Metabolic
Propagated by homology from SMP0020921

Description
A triglyceride (TG, triacylglycerol, TAG, or triacylglyceride) is an ester derived from glycerol and three fatty acids. Triglycerides are the main constituents of body fat in humans and other animals, as well as vegetable fat. They are also present in the blood to enable the bidirectional transference of adipose fat and blood glucose from the liver, and are a major component of human skin oils. (Wikipedia) De novo biosynthesis of triglycerides is also known as the phosphatidic acid pathway, and it is mainly associated with the liver and adipose tissue. All membrane-localized enzymes are coloured dark green in the image. First, dihydroxyacetone phosphate (or glycerone phosphate) from glycolysis is used by the cytosolic enzyme glycerol-3-phosphate dehydrogenase [NAD(+)] to synthesize sn-glycerol 3-phosphate. Second, the mitochondrial outer membrane enzyme glycerol-3-phosphate acyltransferase esterifies an acyl-group to the sn-1 position of sn-glycerol 3-phosphate to form 1-acyl-sn-glycerol 3-phosphate (lysophosphatidic acid or LPA). The next three steps are localized to the endoplasmic reticulum membrane. The enzyme 1-acyl-sn-glycerol-3-phosphate acyltransferase converts LPA into phosphatidic acid (1,2-diacyl-sn-glycerol 3-phosphate) by esterifying an acyl-group to the sn-2 position of the glycerol backbone. Next, magnesium-dependent phosphatidate phosphatase catalyzes the conversion of phosphatidic acid into diacylglycerol. Last, the enzyme diacylglycerol O-acyltransferase synthesizes triacylglycerol from diacylglycerol and a fatty acyl-CoA.

Proteins
Glycerol-3-phosphate dehydrogenase [NAD(+)], cytoplasmic (Gpd1, Q5I0F4)

Metabolites
cis-Vaccenoyl-CoA; Coenzyme A; DG(14:1(9Z)/24:1(15Z)/0:0); Dihydroxyacetone phosphate; Glycerol 3-phosphate; Hydrogen Ion; LysoPA(14:1(9Z)/0:0); Myristoleoyl-CoA; NAD; NADH; Nervonoyl-CoA; PA(14:1(9Z)/24:1(15Z)); Phosphate; TG(14:1(9Z)/24:1(15Z)/18:1(11Z)); Water

Reactions among these elements
1. Dihydroxyacetone phosphate + NADH => Glycerol 3-phosphate + NAD; catalyst: Glycerol-3-phosphate dehydrogenase [NAD(+)], cytoplasmic
2. Myristoleoyl-CoA + Glycerol 3-phosphate => Coenzyme A + LysoPA(14:1(9Z)/0:0); catalyst: Glycerol-3-phosphate acyltransferase (Gpat2)
3. LysoPA(14:1(9Z)/0:0) + Nervonoyl-CoA => Coenzyme A + PA(14:1(9Z)/24:1(15Z)); catalyst: 1-Acyl-sn-glycerol-3-phosphate acyltransferase
4. PA(14:1(9Z)/24:1(15Z)) + Water => DG(14:1(9Z)/24:1(15Z)/0:0) + Phosphate; catalyst: Phosphatidate phosphatase
5. DG(14:1(9Z)/24:1(15Z)/0:0) + cis-Vaccenoyl-CoA => TG(14:1(9Z)/24:1(15Z)/18:1(11Z)) + Coenzyme A; catalyst: Diacylglycerol O-acyltransferase

References
PMID 15057822, PMID 22673903